(R)- and (S)-3-hydroxybutanoate biosynthesis (engineered) in an organism or community that the file does not name
Subsystem of SGB_006 (petemeng/metagenomics-best-practices), a genome-scale metabolic model of an organism or community that the file does not name. It holds 48 reactions and 6 genes.

1. Succinyl-CoA:acetyl-CoA C-acyltransferase (rxn00598_c0), EC 2.3.1.16, 2.3.1.9
   CoA + 3-Oxoadipyl-CoA => Acetyl-CoA + Succinyl-CoA  (cytosol)
   Genes: SGB_006__k141_11531_14 or SGB_006__k141_28421_6 or SGB_006__k141_57097_2

2. Acetyl-CoA:acetyl-CoA C-acetyltransferase (rxn00178_c0), EC 2.3.1.16, 2.3.1.9
   2 Acetyl-CoA <=> CoA + Acetoacetyl-CoA  (cytosol)
   Genes: SGB_006__k141_11531_14 or SGB_006__k141_28421_6 or SGB_006__k141_57097_2

3. (S)-3-Hydroxybutanoyl-CoA:NAD+ oxidoreductase (rxn01451_c0), EC 1.1.1.35
   NAD + (S)-3-Hydroxybutyryl-CoA <=> H+ + NADH + Acetoacetyl-CoA  (cytosol)
   Genes: SGB_006__k141_11531_13 or SGB_006__k141_6409_2

4. (R)-3-Hydroxybutanoyl-CoA:NADP+ oxidoreductase (rxn01453_c0), EC 1.1.1.36
   H+ + NADPH + Acetoacetyl-CoA => NADP + (R)-3-Hydroxybutanoyl-CoA  (cytosol)
   Genes: SGB_006__k141_11531_13 or SGB_006__k141_51712_2 or SGB_006__k141_6409_2

5. (S)-3-Hydroxybutanoyl-CoA:NADP+ oxidoreductase (rxn03861_c0), EC 1.1.1.36
   2 H+ + NADPH + Acetoacetyl-CoA => NADP + 3-Hydroxybutanoyl-CoA  (cytosol)
   Genes: SGB_006__k141_11531_13 or SGB_006__k141_51712_2 or SGB_006__k141_6409_2

6. 3_Hydroxybutyryl_CoA_reductase (rxn11381_c0), EC 1.1.1.36
   NAD + M_3_Hydroxybutyryl_CoA <=> 2 H+ + NADH + Acetoacetyl-CoA  (cytosol)
   Genes: SGB_006__k141_11531_13 or SGB_006__k141_51712_2 or SGB_006__k141_6409_2

7. acetyl-CoA:propanoyl-CoA 2-C-acetyltransferase (rxn00676_c0), EC 2.3.1.16, 2.3.1.9
   Acetyl-CoA + Propionyl-CoA <=> CoA + 2-Methylacetoacetyl-CoA  (cytosol)
   Genes: SGB_006__k141_11531_14 or SGB_006__k141_28421_6 or SGB_006__k141_57097_2

8. butanoyl-CoA:acetyl-CoA C-butanoyltransferase (rxn00874_c0), EC 2.3.1.16, 2.3.1.9
   Acetyl-CoA + Butyryl-CoA <=> CoA + 3-Oxohexanoyl-CoA  (cytosol)
   Genes: SGB_006__k141_11531_14 or SGB_006__k141_28421_6 or SGB_006__k141_57097_2

9. (S)-Hydroxyhexanoyl-CoA:NAD+ oxidoreductase (rxn03249_c0), EC 1.1.1.35
   NAD + (S)-Hydroxyhexanoyl-CoA <=> H+ + NADH + 3-Oxohexanoyl-CoA  (cytosol)
   Genes: SGB_006__k141_11531_13 or SGB_006__k141_6409_2

10. (3R)-3-Hydroxyacyl-CoA:NADP+ oxidoreductase (rxn12770_c0), EC 1.1.1.36
   H+ + NADPH + 3-Oxohexanoyl-CoA <=> NADP + (R)-Hydroxyhexanoyl-CoA  (cytosol)
   Genes: SGB_006__k141_11531_13 or SGB_006__k141_51712_2 or SGB_006__k141_6409_2

11. Octanoyl-CoA:acetyl-CoA C-acyltransferase (rxn02680_c0), EC 2.3.1.16, 2.3.1.9
   Acetyl-CoA + Octanoyl-CoA <=> CoA + 3-Oxodecanoyl-CoA  (cytosol)
   Genes: SGB_006__k141_11531_14 or SGB_006__k141_28421_6 or SGB_006__k141_57097_2

12. (S)-Hydroxydecanoyl-CoA:NAD+ oxidoreductase (rxn03244_c0), EC 1.1.1.35
   NAD + (S)-Hydroxydecanoyl-CoA <=> H+ + NADH + 3-Oxodecanoyl-CoA  (cytosol)
   Genes: SGB_006__k141_11531_13 or SGB_006__k141_6409_2

13. (3R)-3-Hydroxyacyl-CoA:NADP+ oxidoreductase (rxn12767_c0), EC 1.1.1.36
   H+ + NADPH + 3-Oxodecanoyl-CoA <=> NADP + (R)-Hydroxydecanoyl-CoA  (cytosol)
   Genes: SGB_006__k141_11531_13 or SGB_006__k141_51712_2 or SGB_006__k141_6409_2

14. myristoyl-CoA:acetylCoA C-myristoyltransferase (rxn02804_c0), EC 2.3.1.16, 2.3.1.9
   Acetyl-CoA + Myristoyl-CoA <=> CoA + 3-Oxopalmitoyl-CoA  (cytosol)
   Genes: SGB_006__k141_11531_14 or SGB_006__k141_28421_6 or SGB_006__k141_57097_2

15. (S)-3-Hydroxyhexadecanoyl-CoA:NAD+ oxidoreductase (rxn03239_c0), EC 1.1.1.35
   NAD + (S)-3-Hydroxyhexadecanoyl-CoA <=> H+ + NADH + 3-Oxopalmitoyl-CoA  (cytosol)
   Genes: SGB_006__k141_11531_13 or SGB_006__k141_6409_2

16. Decanoyl-CoA:acetyl-CoA C-acyltransferase (rxn03243_c0), EC 2.3.1.16, 2.3.1.9
   Acetyl-CoA + Decanoyl-CoA <=> CoA + 3-Oxododecanoyl-CoA  (cytosol)
   Genes: SGB_006__k141_11531_14 or SGB_006__k141_28421_6 or SGB_006__k141_57097_2

17. (S)-3-Hydroxydodecanoyl-CoA:NAD+ oxidoreductase (rxn03242_c0), EC 1.1.1.35
   NAD + (S)-3-Hydroxydodecanoyl-CoA <=> H+ + NADH + 3-Oxododecanoyl-CoA  (cytosol)
   Genes: SGB_006__k141_11531_13 or SGB_006__k141_6409_2

18. (R)-Hydroxyacyl-CoA:NADP oxidoreductase (rxn12768_c0), EC 1.1.1.36
   H+ + NADPH + 3-Oxododecanoyl-CoA <=> NADP + (R)-3-Hydroxydodecanoyl-CoA  (cytosol)
   Genes: SGB_006__k141_11531_13 or SGB_006__k141_51712_2 or SGB_006__k141_6409_2

19. Hexanoyl-CoA:acetyl-CoA C-acyltransferase (rxn03248_c0), EC 2.3.1.16, 2.3.1.9
   Acetyl-CoA + Hexanoyl-CoA <=> CoA + 3-Oxooctanoyl-CoA  (cytosol)
   Genes: SGB_006__k141_11531_14 or SGB_006__k141_28421_6 or SGB_006__k141_57097_2

20. (S)-Hydroxyoctanoyl-CoA:NAD+ oxidoreductase (rxn03246_c0), EC 1.1.1.35
   NAD + (S)-Hydroxyoctanoyl-CoA <=> H+ + NADH + 3-Oxooctanoyl-CoA  (cytosol)
   Genes: SGB_006__k141_11531_13 or SGB_006__k141_6409_2

21. (3R)-3-Hydroxyacyl-CoA:NADP+ oxidoreductase (rxn12771_c0), EC 1.1.1.36
   H+ + NADPH + 3-Oxooctanoyl-CoA <=> NADP + (R)-Hydroxyoctanoyl-CoA  (cytosol)
   Genes: SGB_006__k141_11531_13 or SGB_006__k141_51712_2 or SGB_006__k141_6409_2

22. rxn03796 (rxn03796_c0), EC 2.3.1.16, 2.3.1.9
   CoA + Benzoyl acetyl-CoA <=> H+ + Acetyl-CoA + Benzoyl-CoA  (cytosol)
   Genes: SGB_006__k141_11531_14 or SGB_006__k141_28421_6 or SGB_006__k141_57097_2

23. Acyl-CoA:acetyl-CoA C-acyltransferase (rxn05831_c0), EC 2.3.1.16, 2.3.1.9
   Acetyl-CoA + Acyl-CoA <=> CoA + 3-Oxoacyl-CoA  (cytosol)
   Genes: SGB_006__k141_11531_14 or SGB_006__k141_28421_6 or SGB_006__k141_57097_2

24. (3S)-3-Hydroxyacyl-CoA:NAD+ oxidoreductase (rxn06037_c0), EC 1.1.1.35
   NAD + (S)-3-Hydroxyacyl-CoA <=> H+ + NADH + 3-Oxoacyl-CoA  (cytosol)
   Genes: SGB_006__k141_11531_13 or SGB_006__k141_6409_2

25. (3R)-3-Hydroxyacyl-CoA:NADP+ oxidoreductase (rxn06038_c0), EC 1.1.1.36
   NADP + (R)-3-Hydroxyacyl-CoA <=> H+ + NADPH + 3-Oxoacyl-CoA  (cytosol)
   Genes: SGB_006__k141_11531_13 or SGB_006__k141_51712_2 or SGB_006__k141_6409_2

26. Lauroyl-CoA:acetyl-CoA C-acyltransferase (rxn06510_c0), EC 2.3.1.16, 2.3.1.9
   Acetyl-CoA + Lauroyl-CoA <=> CoA + 3-Oxotetradecanoyl-CoA  (cytosol)
   Genes: SGB_006__k141_11531_14 or SGB_006__k141_28421_6 or SGB_006__k141_57097_2

27. (S)-3-Hydroxytetradecanoyl-CoA:NAD+ oxidoreductase (rxn06777_c0), EC 1.1.1.35
   H+ + NADH + 3-Oxotetradecanoyl-CoA => NAD + (S)-3-Hydroxytetradecanoyl-CoA  (cytosol)
   Genes: SGB_006__k141_11531_13 or SGB_006__k141_6409_2

28. (3R)-3-Hydroxyacyl-CoA:NADP+ oxidoreductase (rxn12769_c0), EC 1.1.1.36
   H+ + NADPH + 3-Oxotetradecanoyl-CoA <=> NADP + (R)-3-hydroxytetradecanoyl-coa  (cytosol)
   Genes: SGB_006__k141_11531_13 or SGB_006__k141_51712_2 or SGB_006__k141_6409_2

29. rxn07681 (rxn07681_c0), EC 2.3.1.16, 2.3.1.9
   Acetyl-CoA + OPC6-CoA <=> CoA + 3-Oxo-OPC8-CoA  (cytosol)
   Genes: SGB_006__k141_11531_14 or SGB_006__k141_28421_6 or SGB_006__k141_57097_2

30. rxn07680 (rxn07680_c0), EC 1.1.1.35
   NAD + 3-Hydroxy-OPC8-CoA <=> H+ + NADH + 3-Oxo-OPC8-CoA  (cytosol)
   Genes: SGB_006__k141_11531_13 or SGB_006__k141_6409_2

31. rxn07685 (rxn07685_c0), EC 2.3.1.16, 2.3.1.9
   Acetyl-CoA + OPC4-CoA <=> CoA + 3-Oxo-OPC6-CoA  (cytosol)
   Genes: SGB_006__k141_11531_14 or SGB_006__k141_28421_6 or SGB_006__k141_57097_2

32. rxn07684 (rxn07684_c0), EC 1.1.1.35
   NAD + 3-Hydroxy-OPC6-CoA <=> H+ + NADH + 3-Oxo-OPC6-CoA  (cytosol)
   Genes: SGB_006__k141_11531_13 or SGB_006__k141_6409_2

33. rxn07689 (rxn07689_c0), EC 2.3.1.16, 2.3.1.9
   Acetyl-CoA + (+)-7-Isojasmonic acid CoA <=> CoA + 3-Oxo-OPC4-CoA  (cytosol)
   Genes: SGB_006__k141_11531_14 or SGB_006__k141_28421_6 or SGB_006__k141_57097_2

34. rxn07688 (rxn07688_c0), EC 1.1.1.35
   NAD + 3-Hydroxy-OPC4-CoA <=> H+ + NADH + 3-Oxo-OPC4-CoA  (cytosol)
   Genes: SGB_006__k141_11531_13 or SGB_006__k141_6409_2

35. rxn07727 (rxn07727_c0), EC 2.3.1.16, 2.3.1.9
   Acetyl-CoA + (4Z,7Z,10Z,13Z,16Z,19Z)-Docosahexaenoyl-CoA <=> CoA + (6Z,9Z,12Z,15Z,18Z,21Z)-3-Oxotetracosahexa-6,9,12,15,18,21-enoyl-CoA  (cytosol)
   Genes: SGB_006__k141_11531_14 or SGB_006__k141_28421_6 or SGB_006__k141_57097_2

36. rxn07743 (rxn07743_c0), EC 2.3.1.16, 2.3.1.9
   Acetyl-CoA + (4Z,7Z,10Z,13Z,16Z)-Docosapentaenoyl-CoA <=> CoA + (6Z,9Z,12Z,15Z,18Z)-3-Oxotetracosapenta-6,9,12,15,18-enoyl-CoA  (cytosol)
   Genes: SGB_006__k141_11531_14 or SGB_006__k141_28421_6 or SGB_006__k141_57097_2

37. 7-methyl-3-oxo-6-octenoyl-CoA:acetyl-CoA C-acyltransferase (rxn07880_c0), EC 2.3.1.16, 2.3.1.9
   CoA + 7-Methyl-3-oxo-6-octenoyl-CoA <=> Acetyl-CoA + 5-Methylhex-4-enoyl-CoA  (cytosol)
   Genes: SGB_006__k141_11531_14 or SGB_006__k141_28421_6 or SGB_006__k141_57097_2

38. 3-methylcrotonyl-CoA:acetyl-CoA C-acyltransferase (rxn07884_c0), EC 2.3.1.16, 2.3.1.9
   CoA + 5-Methyl-3-oxo-4-hexenoyl-CoA <=> H+ + Acetyl-CoA + Dimethylacryloyl-CoA  (cytosol)
   Genes: SGB_006__k141_11531_14 or SGB_006__k141_28421_6 or SGB_006__k141_57097_2

39. 3alpha,7alpha,24-trihydroxy-5beta-cholestanoyl-CoA:NAD+ oxidoreductase (rxn03287_c0), EC 1.1.1.35
   NAD + 3alpha,7alpha,24-Trihydroxy-5beta-cholestanoyl-CoA <=> H+ + NADH + 3alpha,7alpha-Dihydroxy-5beta-24-oxocholestanoyl-CoA  (cytosol)
   Genes: SGB_006__k141_11531_13 or SGB_006__k141_6409_2

40. acetyl-CoA C-acyltransferase, putative / 3-ketoacyl-CoA thiolase, putative (rxn03288_c0), EC 2.3.1.16, 2.3.1.9
   CoA + 3alpha,7alpha-Dihydroxy-5beta-24-oxocholestanoyl-CoA => Propionyl-CoA + Chenodeoxyglycocholoyl-CoA  (cytosol)
   Genes: SGB_006__k141_11531_14 or SGB_006__k141_28421_6 or SGB_006__k141_57097_2

41. 3alpha,7alpha,12alpha,24-tetrahydroxy-5beta-cholestanoyl-CoA:NAD+ oxidoreductase (rxn03289_c0), EC 1.1.1.35
   NAD + 3alpha,7alpha,12alpha,24-Tetrahydroxy-5beta-cholestanoyl-CoA <=> H+ + NADH + 3alpha,7alpha,12alpha-Trihydroxy-5beta-24-oxocholestanoyl-CoA  (cytosol)
   Genes: SGB_006__k141_11531_13 or SGB_006__k141_6409_2

42. 3alpha,7alpha,12alpha,24-tetrahydroxy-5beta-cholestanoyl-CoA:NAD+ oxidoreductase (rxn15495_c0), EC 1.1.1.35
   NAD + (24R,25R)-3alpha,7alpha,12alpha,24-Tetrahydroxy-5beta-cholestan-26- oyl-CoA <=> H+ + NADH + 3alpha,7alpha,12alpha-Trihydroxy-5beta-24-oxocholestanoyl-CoA  (cytosol)
   Genes: SGB_006__k141_11531_13 or SGB_006__k141_6409_2

43. (3S)-3-Hydroxyacyl-CoA:NAD+ oxidoreductase (rxn03860_c0), EC 1.1.1.35
   NAD + (Hydroxymethylphenyl)succinyl-CoA <=> H+ + NADH + Benzoylsuccinyl-CoA  (cytosol)
   Genes: SGB_006__k141_11531_13 or SGB_006__k141_6409_2

44. (S)-3-hydroxyacyl-CoA:NAD+ oxidoreductase (rxn04750_c0), EC 1.1.1.35
   H+ + NADH + 3-Oxoadipyl-CoA => NAD + (3S)-3-Hydroxyadipyl-CoA  (cytosol)
   Genes: SGB_006__k141_11531_13 or SGB_006__k141_6409_2

45. 3-hydroxy-5-methylhex-4-enoyl-CoA:NAD+ oxidoreductase (rxn07883_c0), EC 1.1.1.35
   NAD + 3-Hydroxy-5-methylhex-4-enoyl-CoA <=> H+ + NADH + 5-Methyl-3-oxo-4-hexenoyl-CoA  (cytosol)
   Genes: SGB_006__k141_11531_13 or SGB_006__k141_6409_2

46. 3-hydroxyacyl-CoA dehydrogenase (3-oxooctadecanoyl-CoA) (rxn08700_c0), EC 1.1.1.35
   NAD + (S)-3-Hydroxyoctadecanoyl-CoA => H+ + NADH + 3-Oxostearoyl-CoA  (cytosol)
   Genes: SGB_006__k141_11531_13 or SGB_006__k141_6409_2

47. 3-ketoacyl-CoA thiolase (rxn08767_c0), EC 2.3.1.16, 2.3.1.9
   CoA + 3-Oxostearoyl-CoA => H+ + Acetyl-CoA + Palmitoyl-CoA  (cytosol)
   Genes: SGB_006__k141_11531_14 or SGB_006__k141_28421_6 or SGB_006__k141_57097_2

48. 3-Hydroxy-2-methylpropanoate:NAD+ oxidoreductase (rxn15510_c0), EC 1.1.1.35
   NAD + (2R)-3-hydroxy-2-methylpropanoate <=> H+ + NADH + (2S)-2-methyl-3-oxopropanoate  (cytosol)
   Genes: SGB_006__k141_11531_13 or SGB_006__k141_6409_2

Genes: SGB_006__k141_11531_14, SGB_006__k141_28421_6, SGB_006__k141_57097_2, SGB_006__k141_11531_13, SGB_006__k141_6409_2, SGB_006__k141_51712_2